The Consensus Genome-Scale Metabolic Model of Yeast (hongzhonglu/Unified_Yeast_GEMs_Database): ABC transporters
Organism: Saccharomyces cerevisiae S288C
10 reactions and 2 genes.

1. fatty acyl-CoA transport via ABC system (C12:0)
   ATP [cytoplasm] + H2O [cytoplasm] + lauroyl-CoA [cytoplasm] => ADP [cytoplasm] + H+ [cytoplasm] + lauroyl-CoA [peroxisome] + phosphate [cytoplasm]
   Genes: PXA2 [YKL188C] and PXA1 [YPL147W]

2. fatty acyl-CoA transport via ABC system (C14:0)
   ATP [cytoplasm] + H2O [cytoplasm] + myristoyl-CoA [cytoplasm] => ADP [cytoplasm] + H+ [cytoplasm] + myristoyl-CoA [peroxisome] + phosphate [cytoplasm]
   Genes: PXA2 [YKL188C] and PXA1 [YPL147W]

3. fatty acyl-CoA transport via ABC system (C16:0)
   ATP [cytoplasm] + H2O [cytoplasm] + palmitoyl-CoA [cytoplasm] => ADP [cytoplasm] + H+ [cytoplasm] + palmitoyl-CoA [peroxisome] + phosphate [cytoplasm]
   Genes: PXA2 [YKL188C] and PXA1 [YPL147W]

4. fatty acyl-CoA transport via ABC system (C16:1)
   ATP [cytoplasm] + H2O [cytoplasm] + palmitoleoyl-CoA(4-) [cytoplasm] => ADP [cytoplasm] + H+ [cytoplasm] + phosphate [cytoplasm] + palmitoleoyl-CoA(4-) [peroxisome]
   Genes: PXA2 [YKL188C] and PXA1 [YPL147W]

5. fatty acyl-CoA transport via ABC system (C18:0)
   ATP [cytoplasm] + H2O [cytoplasm] + stearoyl-CoA [cytoplasm] => ADP [cytoplasm] + H+ [cytoplasm] + phosphate [cytoplasm] + stearoyl-CoA [peroxisome]
   Genes: PXA2 [YKL188C] and PXA1 [YPL147W]

6. fatty acyl-CoA transport via ABC system (C18:1)
   ATP [cytoplasm] + H2O [cytoplasm] + oleoyl-CoA [cytoplasm] => ADP [cytoplasm] + H+ [cytoplasm] + oleoyl-CoA [peroxisome] + phosphate [cytoplasm]
   Genes: PXA2 [YKL188C] and PXA1 [YPL147W]

7. fatty acyl-CoA transport via ABC system (C20:0)
   ATP [cytoplasm] + H2O [cytoplasm] + icosanoyl-CoA [cytoplasm] => ADP [cytoplasm] + H+ [cytoplasm] + phosphate [cytoplasm] + icosanoyl-CoA [peroxisome]
   Genes: PXA2 [YKL188C] and PXA1 [YPL147W]

8. fatty acyl-CoA transport via ABC system (C22:0)
   ATP [cytoplasm] + H2O [cytoplasm] + docosanoyl-CoA [cytoplasm] => ADP [cytoplasm] + H+ [cytoplasm] + phosphate [cytoplasm] + docosanoyl-CoA [peroxisome]
   Genes: PXA2 [YKL188C] and PXA1 [YPL147W]

9. fatty acyl-CoA transport via ABC system (C24:0)
   ATP [cytoplasm] + H2O [cytoplasm] + tetracosanoyl-CoA [cytoplasm] => ADP [cytoplasm] + H+ [cytoplasm] + phosphate [cytoplasm] + tetracosanoyl-CoA [peroxisome]
   Genes: PXA2 [YKL188C] and PXA1 [YPL147W]

10. fatty acyl-CoA transport via ABC system (C26:0)
   ATP [cytoplasm] + H2O [cytoplasm] + hexacosanoyl-CoA [cytoplasm] => ADP [cytoplasm] + H+ [cytoplasm] + hexacosanoyl-CoA [peroxisome] + phosphate [cytoplasm]
   Genes: PXA2 [YKL188C] and PXA1 [YPL147W]

Genes: PXA2, PXA1